Tryptophan metabolism in Helicobacter pylori R32b
Subsystem of AGORA2 Helicobacter pylori R32b, a genome-scale metabolic model of Helicobacter pylori R32b, version 2.01. It holds 13 reactions and 20 genes.
Reactions are grouped by the subsystem they have in other AGORA2 strains.

reaction | equation | compartment | EC | gene rule | PMID
Acetyl Coenzyme A C-Acetyltransferase | 2 Acetyl-CoA <-> Acetoacetyl-CoA + CoA | cytoplasm | 2.3.1.9 | OUG_RS04440 or WP_001006967.1 or OUG_RS04440 | -
2-Aminomuconate Reductase | 2-aminomuconate(2-) + H2O + H+ + NADPH -> 2-oxoadipate(2-) + NADP+ + Ammonium | cytoplasm | 1.5.1.- | WP_001169298.1 | -
anthranilate synthase | chorismate + L-glutamine -> anthranilate + L-glutamate + H+ + Pyruvate | cytoplasm | 4.1.3.27 | 1145112.3.1511_2.peg or 1145112.3.1512_1.peg | -
anthranilate phosphoribosyltransferase | anthranilate + 5-Phospho-alpha-D-ribose 1-diphosphate -> Diphosphate + N-(5-Phospho-D-ribosyl)anthranilate | cytoplasm | 2.4.2.18 | 1145112.3.1510_5.peg | -
phosphoribosylanthranilate isomerase | N-(5-Phospho-D-ribosyl)anthranilate <-> 1-(2-Carboxyphenylamino)-1-deoxy-D-ribulose 5-phosphate | cytoplasm | 5.3.1.24 | 1145112.3.1509_9_6.peg | -
indole-3-glycerol-phosphate synthase | 1-(2-Carboxyphenylamino)-1-deoxy-D-ribulose 5-phosphate + H+ -> C-(3-Indolyl)-glycerol 3-phosphate + CO2 + H2O | cytoplasm | 4.1.1.48 | 1145112.3.1509_9_6.peg | -
tryptophan synthase (indoleglycerol phosphate) | C-(3-Indolyl)-glycerol 3-phosphate + L-serine -> Glyceraldehyde 3-phosphate + H2O + L-tryptophan | cytoplasm | 4.2.1.20 | 1145112.3.1507_10.peg or 1145112.3.1508_11.peg | -
(1S,2R)-1-C-(indol-3-yl)glycerol 3-phosphate | C-(3-Indolyl)-glycerol 3-phosphate <-> Glyceraldehyde 3-phosphate + Indole | cytoplasm | 4.2.1.20 | (OUG_RS09485 and OUG_RS09480) or OUG_RS06845 | -
tryptophan synthase (indole) | Indole + L-serine -> H2O + L-tryptophan | cytoplasm | 4.2.1.122, 4.2.1.20 | (OUG_RS09485 and OUG_RS09480) or OUG_RS06845 | -
anthranilate synthase 2 | chorismate + Ammonium -> anthranilate + H2O + H+ + Pyruvate | cytoplasm | 4.1.3.27 | OUG_RS09505 and OUG_RS09500 | -
5-(2-Formylethyl)-4,6-dihydroxypicolinate: NADP+ Oxidoreductase | 5-(beta-Formylethyl)-4,6-dihydroxypicolinate + H2O + NADP+ <-> 5-(beta-Carboxyethyl)-4,6-dihydroxypicolinate + 2 H+ + NADPH | cytoplasm | - | OUG_RS08845 or WP_000860915.1 | -
5-(2-Formylethyl)-4,6-dihydroxypicolinate: NAD+ Oxidoreductase | 5-(beta-Formylethyl)-4,6-dihydroxypicolinate + H2O + NAD+ <-> 5-(beta-Carboxyethyl)-4,6-dihydroxypicolinate + 2 H+ + NADH | cytoplasm | - | OUG_RS08845 or WP_000860915.1 | -
Catalase | 2 3-hydroxyanthranilate + 4 O2 -> Cinnavalininate + 2 Hydrogen peroxide + 4 H+ + 2 superoxide | cytoplasm | 1.11.1.6 | WP_000247365.1 or OUG_RS05340 or WP_000719561.1 or OUG_RS05385 | -

Genes: OUG_RS04440, WP_001006967.1, WP_001169298.1, 1145112.3.1510_5.peg, 1145112.3.1511_2.peg, 1145112.3.1512_1.peg, OUG_RS09505, OUG_RS09500, OUG_RS08845, WP_000860915.1, WP_000247365.1, OUG_RS05340, WP_000719561.1, OUG_RS05385, 1145112.3.1509_9_6.peg, 1145112.3.1507_10.peg, 1145112.3.1508_11.peg, OUG_RS09485, OUG_RS09480, OUG_RS06845